Glutathione metabolism in Lactiplantibacillus plantarum
Subsystem of Lactobacillus plantarum strain CAUH2 (Tjmoutinho/Lactobacillus), a genome-scale metabolic model of Lactiplantibacillus plantarum. It holds 5 reactions and 5 genes.
The model file names no subsystems; reactions are grouped by the subsystem or pathway that their identifiers have in BiGG, VMH, KEGG or MetaCyc, so a group may be only a fragment of its pathway.

reaction | equation | compartment | EC | gene rule | PMID
L-cysteinylglycine dipeptidase | H2O + Cys-Gly <-> Glycine + L-Cysteine | cytosol | 3.4.11.1, 3.4.11.2, 3.4.11.23 | 1590_._195_._peg_._225 or 1590_._195_._peg_._1385 | -
gamma-L-Glutamyl-L-cysteine:glycine ligase (ADP-forming) | ATP + Glycine + gamma-Glutamylcysteine -> ADP + Phosphate + GSH + H+ | cytosol | 6.3.2.3 | 1590_._195_._peg_._2011 | -
Glutathione:hydrogen-peroxide oxidoreductase | H2O2 + 2 GSH -> 2 H2O + Oxidized glutathione | cytosol | 1.11.1.9 | 1590_._195_._peg_._193 or 1590_._195_._peg_._193 | -
Thiosulfate:thiol sulfurtransferase | 2 GSH + H2S2O3 <-> H+ + Sulfite + Oxidized glutathione + H2S | cytosol | 2.8.1.3 | 1590_._195_._peg_._1879 | -
L-Glutamate:L-cysteine gamma-ligase (ADP-forming) | ATP + L-Glutamate + L-Cysteine -> ADP + Phosphate + H+ + gamma-Glutamylcysteine | cytosol | 6.3.2.2 | 1590_._195_._peg_._2011 | -